Aminobenzoate degradation - Bordetella pertussis B1917
KEGG pathway bpet00627
Organism: Bordetella pertussis B1917 (Prokaryotes > Bacteria > Betaproteobacteria > Bordetella)
Derived from the reference map by orthology, which does not show that the pathway is active here.
Class: Metabolism > Xenobiotics biodegradation and metabolism

Reactions:
- Anthranilate => Catechol. Anthranilate + Oxygen + NADH + H+ <=> Catechol + Ammonia + CO2 + NAD+ (R00823, EC 1.14.12.1). Catalysed by anthranilate 1,2-dioxygenase large subunit: B1917_3470; anthranilate 1,2-dioxygenase small subunit: B1917_3471.
- Anthranilate => Catechol. Anthranilate + Oxygen + NADPH + H+ <=> Catechol + Ammonia + CO2 + NADP+ (R00825, EC 1.14.12.1). Catalysed by anthranilate 1,2-dioxygenase large subunit: B1917_3470; anthranilate 1,2-dioxygenase small subunit: B1917_3471.
- 2,3-Dihydroxybenzoate => Catechol. 2,3-Dihydroxybenzoate <=> Catechol + CO2 (R00821, EC 4.1.1.46). Catalysed by 2,3-dihydroxybenzoate decarboxylase: B1917_3476.
- Anthranilate => Anthraniloyl-CoA. ATP + Anthranilate + CoA <=> AMP + Diphosphate + Anthraniloyl-CoA (R00982, EC 6.2.1.32). Catalysed by 2-aminobenzoate-CoA ligase: B1917_0313.
- Phenol => 4-Hydroxybenzoate. 4-Hydroxybenzoate <=> Phenol + CO2 (R01238, EC 4.1.1.61). Catalysed by flavin prenyltransferase: B1917_0467.
- Crotonoyl-CoA => (S)-3-Hydroxybutanoyl-CoA. (S)-3-Hydroxybutanoyl-CoA <=> Crotonoyl-CoA + H2O (R03026, EC 4.2.1.17). Catalysed by enoyl-CoA hydratase: B1917_0546.
- Benzamide => Benzoate. Benzamide + H2O <=> Benzoate + Ammonia (R05590, EC 3.5.1.4). Catalysed by amidase: B1917_3101, B1917_3567, B1917_1817.
